Pathway: Biosynthesis of nucleotide sugars - Acinetobacter bouvetii
KEGG pathway abou01250
Organism: Acinetobacter bouvetii (Prokaryotes > Bacteria > other Gammaproteobacteria > Acinetobacter)
The steps and any description are KEGG's general ones. This genome's genes are matched to them by orthology.
Class: Pathway map

[UDP-MurNAc biosynthesis, Fru-6P => UDP-MurNAc (module M00995, complete in this genome)]
Step 1: D-Fructose 6-phosphate => D-Glucosamine 6-phosphate. L-Glutamine + D-Fructose 6-phosphate <=> L-Glutamate + D-Glucosamine 6-phosphate (R00768, EC 2.6.1.16). Catalysed by glutamine---fructose-6-phosphate transaminase (isomerizing): glmS (ACBO_00860).
Step 2: D-Glucosamine 6-phosphate => alpha-D-Glucosamine 1-phosphate. alpha-D-Glucosamine 1-phosphate <=> D-Glucosamine 6-phosphate (R02060, EC 5.4.2.10). Catalysed by phosphoglucosamine mutase: glmM (ACBO_29700).
Step 3: alpha-D-Glucosamine 1-phosphate => N-Acetyl-alpha-D-glucosamine 1-phosphate. Acetyl-CoA + alpha-D-Glucosamine 1-phosphate <=> CoA + N-Acetyl-alpha-D-glucosamine 1-phosphate (R05332, EC 2.3.1.157). Catalysed by bifunctional UDP-N-acetylglucosamine pyrophosphorylase / glucosamine-1-phosphate N-acetyltransferase: glmU (ACBO_00870).
Step 4: N-Acetyl-alpha-D-glucosamine 1-phosphate => UDP-N-acetyl-alpha-D-glucosamine. UTP + N-Acetyl-alpha-D-glucosamine 1-phosphate <=> Diphosphate + UDP-N-acetyl-alpha-D-glucosamine (R00416, EC 2.7.7.23). Catalysed by bifunctional UDP-N-acetylglucosamine pyrophosphorylase / glucosamine-1-phosphate N-acetyltransferase: glmU.
Step 5: UDP-N-acetyl-alpha-D-glucosamine => UDP-N-acetyl-3-(1-carboxyvinyl)-D-glucosamine. Phosphoenolpyruvate + UDP-N-acetyl-alpha-D-glucosamine <=> UDP-N-acetyl-3-(1-carboxyvinyl)-D-glucosamine + Orthophosphate (R00660, EC 2.5.1.7). Catalysed by UDP-N-acetylglucosamine 1-carboxyvinyltransferase: murA (ACBO_06330).
Step 6: UDP-N-acetyl-3-(1-carboxyvinyl)-D-glucosamine => UDP-N-acetylmuramate. UDP-N-acetylmuramate + NAD+ <=> UDP-N-acetyl-3-(1-carboxyvinyl)-D-glucosamine + NADH + H+ (R03191, EC 1.3.1.98). Catalysed by UDP-N-acetylmuramate dehydrogenase: murB (ACBO_18870). Alternatively: UDP-N-acetylmuramate + NADP+ <=> UDP-N-acetyl-3-(1-carboxyvinyl)-D-glucosamine + NADPH + H+ (R03192, EC 1.3.1.98). Catalysed by UDP-N-acetylmuramate dehydrogenase: murB.

[CMP-KDO biosynthesis, ribulose-5P => CMP-KDO (module M00063, complete in this genome)]
Step 1: D-Ribulose 5-phosphate => D-Arabinose 5-phosphate. D-Arabinose 5-phosphate <=> D-Ribulose 5-phosphate (R01530, EC 5.3.1.13). Catalysed by arabinose-5-phosphate isomerase: kdsD (ACBO_13280).
Step 2: D-Arabinose 5-phosphate => 3-Deoxy-D-manno-octulosonate 8-phosphate. 3-Deoxy-D-manno-octulosonate 8-phosphate + Orthophosphate <=> Phosphoenolpyruvate + D-Arabinose 5-phosphate + H2O (R03254, EC 2.5.1.55). Catalysed by 2-dehydro-3-deoxyphosphooctonate aldolase (KDO 8-P synthase): kdsA (ACBO_18050).
Step 3: 3-Deoxy-D-manno-octulosonate 8-phosphate => 3-Deoxy-D-manno-octulosonate. 3-Deoxy-D-manno-octulosonate 8-phosphate + H2O <=> 3-Deoxy-D-manno-octulosonate + Orthophosphate (R03350, EC 3.1.3.45). Catalysed by 3-deoxy-D-manno-octulosonate 8-phosphate phosphatase (KDO 8-P phosphatase): kdsC (ACBO_13290).
Step 4: 3-Deoxy-D-manno-octulosonate => CMP-3-deoxy-D-manno-octulosonate. CTP + 3-Deoxy-D-manno-octulosonate <=> Diphosphate + CMP-3-deoxy-D-manno-octulosonate (R03351, EC 2.7.7.38). Catalysed by 3-deoxy-manno-octulosonate cytidylyltransferase (CMP-KDO synthetase): kdsB (ACBO_19440).

[UDP-GalNAcA biosynthesis, UDP-GlcNAc => UDP-GalNAcA (module M01036, complete in this genome)]
Step 1: UDP-N-acetyl-alpha-D-glucosamine => UDP-N-acetyl-2-amino-2-deoxy-D-glucuronate. UDP-N-acetyl-alpha-D-glucosamine + 2 NAD+ + H2O <=> UDP-N-acetyl-2-amino-2-deoxy-D-glucuronate + 2 NADH + 2 H+ (R00421, EC 1.1.1.136). Catalysed by UDP-N-acetyl-D-glucosamine/UDP-N-acetyl-D-galactosamine dehydrogenase: wbpO_1 (ACBO_00630), wbpO_2 (ACBO_00720).
Step 2: UDP-N-acetyl-2-amino-2-deoxy-D-glucuronate <=> UDP-N-acetyl-D-galactosaminuronic acid (R08706, EC 5.1.3.45). Catalysed by UDP-N-acetylglucosamine/UDP-N-acetyl-alpha-D-glucosaminouronate 4-epimerase: wbpP_1 (ACBO_00640), wbpP_2 (ACBO_00730).
Step 3: From the substrate of step 1: UDP-N-acetyl-alpha-D-glucosamine <=> UDP-N-acetyl-D-galactosamine (R00418, EC 5.1.3.7). Catalysed by UDP-N-acetylglucosamine/UDP-N-acetyl-alpha-D-glucosaminouronate 4-epimerase: wbpP_1, wbpP_2.
Step 4: UDP-N-acetyl-D-galactosamine => UDP-N-acetyl-D-galactosaminuronic acid. UDP-N-acetyl-D-galactosamine + 2 NAD+ + H2O <=> UDP-N-acetyl-D-galactosaminuronic acid + 2 NADH + 2 H+ (R06894, EC 1.1.1.-). Catalysed by UDP-N-acetyl-D-glucosamine/UDP-N-acetyl-D-galactosamine dehydrogenase: wbpO_1, wbpO_2.

[UDP-MurNAc biosynthesis, anhMurNAc => UDP-MurNAc (module M00996, complete in this genome)]
Step 1: 1,6-Anhydro-N-acetyl-beta-muramate => N-Acetylmuramic acid 6-phosphate. ATP + 1,6-Anhydro-N-acetyl-beta-muramate + H2O <=> ADP + N-Acetylmuramic acid 6-phosphate (R12755, EC 2.7.1.170). Catalysed by anhydro-N-acetylmuramic acid kinase: anmK (ACBO_30780).
Step 2: N-Acetylmuramic acid 6-phosphate => N-Acetylmuramate. N-Acetylmuramic acid 6-phosphate + H2O <=> N-Acetylmuramate + Orthophosphate (R11785, EC 3.1.3.105). Catalysed by N-acetyl-D-muramate 6-phosphate phosphatase: gph2 (ACBO_30520).
Step 3: N-Acetylmuramate => N-Acetylmuramic acid alpha-1-phosphate. N-Acetylmuramate + ATP <=> N-Acetylmuramic acid alpha-1-phosphate + ADP (R11024, EC 2.7.1.221). Catalysed by N-acetylmuramate 1-kinase: ACBO_19530.
Step 4: N-Acetylmuramic acid alpha-1-phosphate => UDP-N-acetylmuramate. N-Acetylmuramic acid alpha-1-phosphate + UTP <=> UDP-N-acetylmuramate + Diphosphate (R11025, EC 2.7.7.99). Catalysed by N-acetyl-alpha-D-muramate 1-phosphate uridylyltransferase: mpg1 (ACBO_19520).

[dTDP-Qui4NAc biosynthesis, Glc-1P => dTDP-Qui4NAc (module M01026, partly present)]
Step 1: D-Glucose 1-phosphate => dTDP-glucose. dTTP + D-Glucose 1-phosphate <=> Diphosphate + dTDP-glucose (R02328, EC 2.7.7.24). Catalysed by glucose-1-phosphate thymidylyltransferase: rmlA (ACBO_05720).
Step 2: dTDP-glucose => dTDP-4-oxo-6-deoxy-D-glucose. dTDP-glucose <=> dTDP-4-oxo-6-deoxy-D-glucose + H2O (R06513, EC 4.2.1.46). Catalysed by dTDP-glucose 4,6-dehydratase: rffG (ACBO_05710).
Step 3: dTDP-4-oxo-6-deoxy-D-glucose => dTDP-4-amino-4,6-dideoxy-D-glucose. dTDP-4-amino-4,6-dideoxy-D-glucose + 2-Oxoglutarate <=> dTDP-4-oxo-6-deoxy-D-glucose + L-Glutamate (R02773, EC 2.6.1.33). Catalysed by dTDP-4-amino-4,6-dideoxy-D-glucose transaminase: ACBO_05730.
Step 4: dTDP-4-amino-4,6-dideoxy-D-glucose => dTDP-4-acetamido-4,6-dideoxy-D-glucose. Reaction R10174. No gene is listed for this step.

[UDP-Glc biosynthesis, Glc => UDP-Glc (module M00549, partly present)]
Step 1: alpha-D-Glucose => alpha-D-Glucose 6-phosphate. Reaction R01786 or R02189. No gene is listed for this step.
Step 2: alpha-D-Glucose 6-phosphate => D-Glucose 1-phosphate. D-Glucose 1-phosphate <=> alpha-D-Glucose 6-phosphate (R00959, EC 5.4.2.2). Catalysed by phosphomannomutase / phosphoglucomutase: algC (ACBO_07390).
Step 3: D-Glucose 1-phosphate => UDP-glucose. UTP + D-Glucose 1-phosphate <=> Diphosphate + UDP-glucose (R00289, EC 2.7.7.9). Catalysed by UTP--glucose-1-phosphate uridylyltransferase: galU (ACBO_00810).

[Further reactions]
  D-Mannose 6-phosphate <=> D-Mannose 1-phosphate (R01818, EC 5.4.2.8). Catalysed by phosphomannomutase: manB (ACBO_00850); phosphomannomutase / phosphoglucomutase: algC.
  UDP-glucose => UDP-glucuronate. UDP-glucose + H2O + 2 NAD+ <=> UDP-glucuronate + 2 NADH + 2 H+ (R00286, EC 1.1.1.22). Catalysed by UDPglucose 6-dehydrogenase: udg (ACBO_00820).
  UDP-glucose <=> UDP-alpha-D-galactose (R00291, EC 5.1.3.2). Catalysed by UDP-glucose 4-epimerase: galE_1 (ACBO_00840), galE_2 (ACBO_17020).
  alpha-D-Glucose 6-phosphate <=> D-Fructose 6-phosphate (R13199, EC 5.3.1.9). Catalysed by glucose-6-phosphate isomerase: pgi (ACBO_00830).
  N-Acetyl-D-glucosamine => N-Acetyl-alpha-D-glucosamine 1-phosphate. N-Acetyl-D-glucosamine + ATP <=> N-Acetyl-alpha-D-glucosamine 1-phosphate + ADP (R08968, EC 2.7.1.162, 2.7.1.-). Catalysed by N-acetylmuramate 1-kinase: ACBO_19530.

[Modules complete in this genome]
  CMP-KDO biosynthesis, ribulose-5P => CMP-KDO (M00063)
  UDP-GlcNAc biosynthesis, prokaryotes, Fru-6P => UDP-GlcNAc (M00909)
  UDP-MurNAc biosynthesis, Fru-6P => UDP-MurNAc (M00995)
  UDP-GalNAcA biosynthesis, UDP-GlcNAc => UDP-GalNAcA (M01036)
  UDP-MurNAc biosynthesis, anhMurNAc => UDP-MurNAc (M00996)
